De Novo Triacylglycerol Biosynthesis TG(15:0/20:3(5Z,8Z,11Z)/22:1(13Z)) (SMP0065023, PW066033)

Organism: Mus musculus
Category: Metabolic

Steps:
1. NADH + Dihydroxyacetone phosphate + Hydrogen Ion => NAD + Glycerol 3-phosphate; catalyst: Glycerol-3-phosphate dehydrogenase [NAD(+)], cytoplasmic (Gpd1)
2. Pentadecanoyl-CoA + Glycerol 3-phosphate => Coenzyme A + LPA(15:0/0:0); catalyst: Glycerol-3-phosphate acyltransferase 1, mitochondrial (Gpam)
3. Transport: LPA(15:0/0:0) [Mitochondrial Outer Membrane] => LPA(15:0/0:0) [Endoplasmic Reticulum Membrane]
4. LPA(15:0/0:0) + Meadoyl-CoA => Coenzyme A + PA(15:0/20:3(5Z,8Z,11Z)); catalyst: 1-acyl-sn-glycerol-3-phosphate acyltransferase beta (Agpat2)
5. Water + PA(15:0/20:3(5Z,8Z,11Z)) => DG(15:0/20:3(5Z,8Z,11Z)/0:0) + Phosphate; catalyst: Phosphatidate phosphatase LPIN1 (Lpin1)
6. DG(15:0/20:3(5Z,8Z,11Z)/0:0) + Erucoyl-CoA => Coenzyme A + TG(15:0/20:3(5Z,8Z,11Z)/22:1(13Z)); catalyst: Diacylglycerol O-acyltransferase 1 (Dgat1)

Linked pathways:
Glycolysis via Dihydroxyacetone phosphate

Proteins:
Diacylglycerol O-acyltransferase 1 (Dgat1, Q9Z2A7); Glycerol-3-phosphate acyltransferase 1, mitochondrial (Gpam, Q61586); Phosphatidate phosphatase LPIN1 (Lpin1, Q91ZP3); 1-acyl-sn-glycerol-3-phosphate acyltransferase beta (Agpat2, Q8K3K7); Glycerol-3-phosphate dehydrogenase [NAD(+)], cytoplasmic (Gpd1, P13707)

Metabolites:
Coenzyme A; DG(15:0/20:3(5Z,8Z,11Z)/0:0); Dihydroxyacetone phosphate; Erucoyl-CoA; Glycerol 3-phosphate; Hydrogen Ion; LPA(15:0/0:0); Meadoyl-CoA; NAD; NADH; PA(15:0/20:3(5Z,8Z,11Z)); Pentadecanoyl-CoA; Phosphate; TG(15:0/20:3(5Z,8Z,11Z)/22:1(13Z)); Water

Summary:
A triglyceride (TG, triacylglycerol, TAG, or triacylglyceride) is an ester derived from glycerol and three fatty acids. Triglycerides are the main constituents of body fat in humans and other animals, as well as vegetable fat. They are also present in the blood to enable the bidirectional transference of adipose fat and blood glucose from the liver, and are a major component of human skin oils (Wikipedia). De novo biosynthesis of triglycerides is also known as the phosphatidic acid pathway, and it is mainly associated with the liver and adipose tissue. All membrane-localized enzymes are coloured dark green in the image. First, dihydroxyacetone phosphate (or glycerone phosphate) from glycolysis is used by the cytosolic enzyme glycerol-3-phosphate dehydrogenase [NAD(+)] to synthesize sn-glycerol 3-phosphate. Second, the mitochondrial outer membrane enzyme glycerol-3-phosphate acyltransferase esterifies an acyl-group to the sn-1 position of sn-glycerol 3-phosphate to form 1-acyl-sn-glycerol 3-phosphate (lysophosphatidic acid or LPA). The next three steps are localized to the endoplasmic reticulum membrane. The enzyme 1-acyl-sn-glycerol-3-phosphate acyltransferase converts LPA into phosphatidic acid (1,2-diacyl-sn-glycerol 3-phosphate) by esterifying an acyl-group to the sn-2 position of the glycerol backbone. Next, magnesium-dependent phosphatidate phosphatase catalyzes the conversion of phosphatidic acid into diacylglycerol. Last, the enzyme diacylglycerol O-acyltransferase synthesizes triacylglycerol from diacylglycerol and a fatty acyl-CoA.